One subsystem of AGORA2 Bacteroides dorei DSM 17855, a genome-scale metabolic model of Bacteroides dorei DSM 17855, version 2.01: 14 reactions and 15 genes.

1. 3,4-Dihydroxy-2-butanone-4-phosphate synthase, EC 4.1.99.12
   D-ribulose 5-phosphate(2-) → 3,4-dihydroxy-2-butanone 4-phosphate + Formate + H+  (cytosol)
   Genes: 483217.6."418_6.peg or 483217.6.69_6".peg
   MetaNetX MNXR26412

2. riboflavin synthase, EC 2.5.1.9
   4-(1-D-Ribitylamino)-5-aminouracil + 3,4-dihydroxy-2-butanone 4-phosphate → 6,7-Dimethyl-8-(1-D-ribityl)lumazine + 2 H2O + phosphate  (cytosol)
   Genes: 483217.6.3891_8.peg
   MetaNetX MNXR82301

3. riboflavin synthase, EC 2.5.1.9
   2 6,7-Dimethyl-8-(1-D-ribityl)lumazine → 4-(1-D-Ribitylamino)-5-aminouracil + Riboflavin  (cytosol)
   Genes: 483217.6.4044_10.peg
   MetaNetX MNXR84099

4. Riboflavin Kinase, EC 2.7.1.26
   ATP + Riboflavin → ADP + FMN + H+  (cytosol)
   Genes: 483217.6.1552_17_19.peg
   KEGG R00549; MetaNetX MNXR103429

5. FMN Adenylyltransferase, EC 2.7.7.2
   ATP + FMN + H+ → FAD + Diphosphate  (cytosol)
   Genes: 483217.6.1552_17_19.peg
   Rhea 17240; KEGG R00161; MetaNetX MNXR95501

6. FMN reductase, EC 1.5.1.29
   FMN + H+ + NADPH → Reduced FMN + NADP+  (cytosol)
   Genes: 483217.6.peg.557
   MetaNetX MNXR68997

7. diaminohydroxyphosphoribosylaminopryrimidine deaminase (25drapp), EC 3.5.4.26
   2,5-Diamino-6-(ribosylamino)-4-(3H)-pyrimidinone 5-phosphate + H2O + H+ → 5-Amino-6-(5-phosphoribosylamino)uracil + Ammonium  (cytosol)
   Genes: 483217.6.4307_2_5.peg

8. 5-amino-6-(5-phosphoribosylamino)uracil reductase, EC 1.1.1.193
   5-Amino-6-(5-phosphoribosylamino)uracil + H+ + NADPH → 5-Amino-6-(5-phosphoribitylamino)uracil + NADP+  (cytosol)
   Genes: 483217.6.4307_2_5.peg
   MetaNetX MNXR745

9. pyrimidine phosphatase, EC 3.1.3.-
   5-Amino-6-(5-phosphoribitylamino)uracil + H2O → 4-(1-D-Ribitylamino)-5-aminouracil + phosphate  (cytosol)
   MetaNetX MNXR4352

10. Ferroxidase, EC 1.16.3.1
   4 Fe2+ + 4 H+ + O2 → 4 Fe3+ + 2 H2O  (cytosol)
   Genes: 483217.6.peg.1975
   MetaNetX MNXR2250

11. GTP cyclohydrolase II, EC 3.5.4.25
   GTP + 3 H2O → 2,5-Diamino-6-hydroxy-4-(5-phosphoribosylamino)-pyrimidine + Formate + 2 H+ + Diphosphate  (cytosol)
   Genes: 483217.6.418_6.peg
   MetaNetX MNXR2835

12. diaminohydroxyphosphoribosylaminopyrimidine deaminase, EC 3.5.4.26
   2,5-Diamino-6-hydroxy-4-(5-phosphoribosylamino)-pyrimidine + H2O + H+ → 5-Amino-6-(5-phosphoribosylamino)uracil + Ammonium  (cytosol)
   Genes: 483217.6.peg.4307
   MetaNetX MNXR82287

13. GTP diphosphokinase, EC 2.7.6.5
   ATP + GTP → AMP + Guanosine 3-diphosphate 5-triphosphate + H+  (cytosol)
   Genes: 483217.6.peg.2751 or 483217.6.peg.4094
   MetaNetX MNXR69192

14. 5-Nucleotidase (dTMP), EC 3.1.3.35, 3.1.3.5, 3.1.3.89
   H2O + NMN → phosphate + N-Ribosylnicotinamide  (cytosol)
   Genes: 483217.6.peg.4049 or (483217.6.peg.413 and 483217.6.peg.414)
   MetaNetX MNXR15016

Subsystem: Vitamin B2 metabolism